One subsystem of C_beijerinckii_13821 (DriesClose/Validation-PaRMMoSaHN), a genome-scale metabolic model of an organism or community that the file does not name: 5 reactions and 3 genes.

1. Isopentenyl-diphosphate delta3-delta2-isomerase, EC 5.3.3.2
   Isopentenyldiphosphate <-> DMAPP  (cytosol)
   Genes: EGBHEG_16345

2. Dimethylallyl-diphosphate:isopentenyl-diphosphate, EC 2.5.1.1
   Isopentenyldiphosphate + DMAPP <-> PPi + H+ + Geranyldiphosphate  (cytosol)
   Genes: EGBHEG_22065

3. Z-farnesyl diphosphate synthase, EC 2.5.1.68
   H+ + Isopentenyldiphosphate + Geranyldiphosphate -> PPi + (2Z,6E)-Farnesyl diphosphate  (cytosol)
   Genes: EGBHEG_19630

4. (2Z,6E)-farnesyl-diphosphate:isopentenyl-diphosphate farnesylcistransferase (adding 7 isopentenyl units), EC 2.5.1.86
   7 Isopentenyldiphosphate + (2Z,6E)-Farnesyl diphosphate -> 7 PPi + 9 H+ + (2Z,6Z,10Z,14Z,18Z,22Z,26Z,30Z,34E)-Decaprenyl diphosphate  (cytosol)
   Genes: EGBHEG_19630

5. Isopentenyl phosphate isomerase, EC 5.3.3.2
   Isopentenyl phosphate <-> DMAP  (cytosol)
   Genes: EGBHEG_16345

Subsystem: mono-trans, poly-cis decaprenyl phosphate biosynthesis